N-acetyl-D-galactosamine degradation in an organism or community that the file does not name
Subsystem of miBC2022_Anaerocaecibacter_muris_CLA_AA_M11-draft (thh32/MiMiC2), a genome-scale metabolic model of an organism or community that the file does not name. It holds 4 reactions and 4 genes.

1. N-Acetyl-D-glucosamine-6-phosphate amidohydrolase (rxn01484_c0), EC 3.5.1.25, 3.5.1.80
   H2O + N-Acetyl-D-glucosamine 6-phosphate → Acetate + D-Glucosamine phosphate  (cytosol)
   Genes: NODE_3_length_262420_cov_459.859973_118828_117824

2. N-Acetyl-D-galactosamine 6-phosphate amidohydrolase (rxn03504_c0), EC 3.5.1.25, 3.5.1.80
   H2O + N-Acetyl-D-galactosamine 6-phosphate ⇌ Acetate + D-Galactosamine 6-phosphate  (cytosol)
   Genes: NODE_3_length_262420_cov_459.859973_118828_117824

3. ATP:D-tagatose-6-phosphate 1-phosphotransferase (rxn02314_c0), EC 2.7.1.11
   ATP + D-Tagatose 6-phosphate → H+ + ADP + D-Tagatose 1,6-biphosphate  (cytosol)
   Genes: NODE_4_length_245957_cov_455.858618_98830_97778 or NODE_9_length_69915_cov_456.240528_5557_4601

4. D-tagatose 1,6-bisphosphate D-glyceraldehyde-3-phosphate-lyase (glycerone-phosphate-forming) (rxn00787_c0), EC 4.1.2.40
   D-Tagatose 1,6-biphosphate ⇌ Glycerone-phosphate + Glyceraldehyde3-phosphate  (cytosol)
   Genes: NODE_9_length_69915_cov_456.240528_3183_4109